model_r1 (LabFisUFV/lista-GEM): Lysine degradation
Organism: an organism or community that the file does not name
18 reactions and 21 genes.

1. acetyl-CoA C-acetyltransferase, EC 2.3.1.9
   2 acetyl-CoA => acetoacetyl-CoA + CoA  (cytoplasm)
   Genes: ODQ70042.1 or ODQ73140.1 or ODQ74452.1 or ODQ76795.1
   Note: Included by getModelFromHomology

2. acetyl-CoA C-acetyltransferase, EC 2.3.1.9
   2 acetyl-CoA => acetoacetyl-CoA + CoA  (mitochondrion)
   Genes: ODQ70042.1 or ODQ73140.1 or ODQ74452.1 or ODQ76795.1
   Note: Included by getModelFromHomology

3. aldehyde dehydrogenase (acetylaldehyde, NAD), EC 1.2.1.5
   acetaldehyde + H2O + NAD => acetate + 2 H+ + NADH  (mitochondrion)
   Genes: ODQ69191.1 or ODQ69510.1 or ODQ70419.1 or ODQ71777.1 or ODQ72007.1 or ODQ73381.1 or ODQ75322.1 or ODQ69510.1 or ODQ70419.1 or ODQ72007.1 or ODQ73381.1 or ODQ75322.1 or ODQ69191.1 or ODQ69510.1 or ODQ70419.1 or ODQ72007.1 or ODQ73381.1 or ODQ75322.1 or ODQ69191.1 or ODQ69510.1 or ODQ70419.1 or ODQ72007.1 or ODQ73381.1 or ODQ75322.1
   Note: Included by getModelFromHomology

4. aldehyde dehydrogenase (acetylaldehyde, NADP), EC 1.2.1.5
   acetaldehyde + H2O + NADP(+) => acetate + 2 H+ + NADPH  (mitochondrion)
   Genes: ODQ69191.1 or ODQ69510.1 or ODQ70419.1 or ODQ71777.1 or ODQ72007.1 or ODQ73381.1 or ODQ75322.1 or ODQ69510.1 or ODQ70419.1 or ODQ72007.1 or ODQ73381.1 or ODQ75322.1 or ODQ69191.1 or ODQ69510.1 or ODQ70419.1 or ODQ72007.1 or ODQ73381.1 or ODQ75322.1 or ODQ69191.1 or ODQ69510.1 or ODQ70419.1 or ODQ72007.1 or ODQ73381.1 or ODQ75322.1
   Note: Included by getModelFromHomology

5. aldehyde dehydrogenase (indole-3-acetaldehyde, NAD), EC 1.2.1.5
   H2O + indol-3-ylacetaldehyde + NAD => 2 H+ + indole-3-acetate + NADH  (mitochondrion)
   Genes: ODQ69191.1 or ODQ69510.1 or ODQ70419.1 or ODQ71777.1 or ODQ72007.1 or ODQ73381.1 or ODQ75322.1 or ODQ69510.1 or ODQ70419.1 or ODQ72007.1 or ODQ73381.1 or ODQ75322.1 or ODQ69191.1 or ODQ69510.1 or ODQ70419.1 or ODQ72007.1 or ODQ73381.1 or ODQ75322.1 or ODQ69191.1 or ODQ69510.1 or ODQ70419.1 or ODQ72007.1 or ODQ73381.1 or ODQ75322.1
   Note: Included by getModelFromHomology

6. aldehyde dehydrogenase (indole-3-acetaldehyde, NADP), EC 1.2.1.5
   H2O + indol-3-ylacetaldehyde + NADP(+) => 2 H+ + indole-3-acetate + NADPH  (mitochondrion)
   Genes: ODQ69191.1 or ODQ69510.1 or ODQ70419.1 or ODQ71777.1 or ODQ72007.1 or ODQ73381.1 or ODQ75322.1 or ODQ69510.1 or ODQ70419.1 or ODQ72007.1 or ODQ73381.1 or ODQ75322.1 or ODQ69191.1 or ODQ69510.1 or ODQ70419.1 or ODQ72007.1 or ODQ73381.1 or ODQ75322.1 or ODQ69191.1 or ODQ69510.1 or ODQ70419.1 or ODQ72007.1 or ODQ73381.1 or ODQ75322.1
   Note: Included by getModelFromHomology

7. Aminobutyraldehyde dehydrogenase, EC 1.2.1.5
   4-aminobutanal + H2O + NAD => gamma-aminobutyrate + 2 H+ + NADH  (mitochondrion)
   Genes: ODQ69191.1 or ODQ69510.1 or ODQ70419.1 or ODQ71777.1 or ODQ72007.1 or ODQ73381.1 or ODQ75322.1 or ODQ69510.1 or ODQ70419.1 or ODQ72007.1 or ODQ73381.1 or ODQ75322.1 or ODQ69191.1 or ODQ69510.1 or ODQ70419.1 or ODQ72007.1 or ODQ73381.1 or ODQ75322.1 or ODQ69191.1 or ODQ69510.1 or ODQ70419.1 or ODQ72007.1 or ODQ73381.1 or ODQ75322.1
   Note: Included by getModelFromHomology

8. saccharopine dehydrogenase (NADP, L-glutamate forming), EC 1.5.1.10
   H+ + L-allysine + L-glutamate + NADPH => H2O + L-saccharopine + NADP(+)  (cytoplasm)
   Genes: ODQ73895.1 or ODQ74455.1 or ODQ76371.1
   Note: Included by getModelFromHomology

9. saccharopine dehydrogenase (NAD, L-lysine forming), EC 1.5.1.7
   H2O + L-saccharopine + NAD => 2-oxoglutarate + H+ + L-lysine + NADH  (cytoplasm)
   Genes: ODQ71335.1
   Note: Included by getModelFromHomology

10. aldehyde dehydrogenase (acetaldehyde, NADP), EC 1.2.1.4
   acetaldehyde + H2O + NADP(+) => acetate + 2 H+ + NADPH  (cytoplasm)
   Genes: ODQ69510.1 or ODQ70419.1 or ODQ72007.1 or ODQ73381.1 or ODQ75322.1 or ODQ69191.1 or ODQ69510.1 or ODQ70419.1 or ODQ72007.1 or ODQ73381.1 or ODQ75322.1 or ODQ69191.1 or ODQ69510.1 or ODQ70419.1 or ODQ72007.1 or ODQ73381.1 or ODQ75322.1
   Note: Included by getModelFromHomology

11. aldehyde dehydrogenase (indole-3-acetaldehyde, NADP), EC 1.2.1.4
   H2O + indol-3-ylacetaldehyde + NADP(+) => 2 H+ + indole-3-acetate + NADPH  (cytoplasm)
   Genes: ODQ69510.1 or ODQ70419.1 or ODQ72007.1 or ODQ73381.1 or ODQ75322.1 or ODQ69191.1 or ODQ69510.1 or ODQ70419.1 or ODQ72007.1 or ODQ73381.1 or ODQ75322.1 or ODQ69191.1 or ODQ69510.1 or ODQ70419.1 or ODQ72007.1 or ODQ73381.1 or ODQ75322.1
   Note: Included by getModelFromHomology

12. succinate-semialdehyde dehydrogenase (NADP), EC 1.2.1.16
   H2O + NADP(+) + succinic semialdehyde => 2 H+ + NADPH + succinate  (cytoplasm)
   Genes: ODQ69191.1 or ODQ69510.1 or ODQ70419.1 or ODQ71777.1 or ODQ72007.1 or ODQ73381.1 or ODQ75322.1
   Note: Included by getModelFromHomology

13. 2-oxoadipate dehydrogenase, EC 1.3.8.6
   2-oxoadipic acid + CoA + NAD => glutaryl-CoA + CO2 + NADH  (mitochondrion)
   Genes: ODQ69228.1
   Note: Included by getModelFromHomology

14. crotonyl-CoA hydratase, EC 4.2.1.17
   crotonoyl-CoA + H2O <=> (S)-3-hydroxybutanoyl-CoA  (mitochondrion)
   Genes: ODQ69730.1 or ODQ69730.1
   Note: Included by getModelFromHomology

15. (S)-3-Hydroxybutanoyl-CoA oxidoreductase, EC 1.1.1.35
   (S)-3-hydroxybutanoyl-CoA + NAD => acetoacetyl-CoA + H+ + NADH  (mitochondrion)
   Genes: ODQ71633.1 or ODQ71633.1
   Note: Included by getModelFromHomology

16. glycine-cleavage complex (lipoamide), EC 1.2.4.2, 1.4.4.2, 1.8.1.4, 2.1.2.10, 2.3.1.61
   dihydrolipoamide + NAD => H+ + lipoamide + NADH  (mitochondrion)
   Genes: (ODQ72966.1 and ODQ76554.1 and ODQ74141.1) or (ODQ72966.1 and ODQ76554.1 and ODQ74141.1) or ODQ74141.1
   Note: Included by getModelFromHomology

17. oxoglutarate dehydrogenase (lipoamide), EC 1.2.4.2, 1.8.1.4, 2.3.1.61
   2-oxoglutarate + H+ + lipoamide => CO2 + S(8)-succinyldihydrolipoamide  (mitochondrion)
   Genes: ODQ72966.1 and ODQ76554.1 and ODQ74141.1
   Note: Included by getModelFromHomology

18. oxoglutarate dehydrogenase (dihydrolipoamide S-succinyltransferase), EC 1.2.4.2, 1.8.1.4, 2.3.1.61
   CoA + S(8)-succinyldihydrolipoamide => dihydrolipoamide + succinyl-CoA  (mitochondrion)
   Genes: ODQ72966.1 and ODQ76554.1 and ODQ74141.1
   Note: Included by getModelFromHomology

Genes: ODQ70042.1, ODQ73140.1, ODQ74452.1, ODQ76795.1, ODQ69510.1, ODQ70419.1, ODQ72007.1, ODQ73381.1, ODQ75322.1, ODQ69191.1, ODQ71777.1, ODQ72966.1, ODQ76554.1, ODQ74141.1, ODQ71335.1, ODQ73895.1, ODQ74455.1, ODQ76371.1, ODQ69228.1, ODQ69730.1, ODQ71633.1